AGORA2 Escherichia coli KTE158: Fatty acid synthesis
Organism: Escherichia coli KTE158
132 reactions and 14 genes.

- 10-methyl-trans-undec-2-enoyl-ACP + H+ + NADH -> 10-methyl-undecanoyl-ACP + NAD+ in the cytosol. 10-methyl-trans-undec-2-enoyl-ACPNAD+ oxidoreductase (A-specific) (EC 1.3.1.9), encoded by A31C_RS12805. MetaNetX MNXR27722.
- 10-methyl-undecanoyl-ACP + H+ + Malonyl-[acyl-carrier protein] -> 12-methyl-3-oxo-tridecanoyl-ACP + acyl carrier protein + CO2 in the cytosol. 10-methyl-undecanoyl-ACPmalonyl-[acyl-carrier-protein] C-acyltransferase (decarboxylating) (EC 2.3.1.41), encoded by A31C_RS14050 and A31C_RS14070. MetaNetX MNXR47572.
- 12-methyl-3-oxo-tridecanoyl-ACP + H+ + NADPH <-> 12-methyl-3-hydroxy-tridecanoyl-ACP + NADP+ in the cytosol. 12-methyl-3-oxo-tridecanoyl-ACPNADP+ oxidoreductase (EC 1.1.1.100), encoded by A31C_RS19955 or A31C_RS14060. MetaNetX MNXR27700.
- acyl carrier protein + CO2 + H2O + Myristoyl-ACP (n-C14:0ACP) + 2 NADP+ -> Dodecanoyl-ACP (n-C12:0ACP) + 3 H+ + Malonyl-[acyl-carrier protein] + 2 NADPH in the cytosol. Fatty-acyl-ACP synthase (n-C14:0ACP), reversed, no gene assigned. MetaNetX MNXR55397.
- Dodecanoyl-ACP (n-C12:0ACP) + H+ + Malonyl-[acyl-carrier protein] -> 3-Oxotetradecanoyl-[acyl-carrier protein] + acyl carrier protein + CO2 in the cytosol. 3-oxoacyl-[acyl-carrier-protein] synthase (n-C14:0) (EC 2.3.1.41), encoded by (A31C_RS14070 and A31C_RS14050) or A31C_RS07675. MetaNetX MNXR81382.
- 3-Oxotetradecanoyl-[acyl-carrier protein] + H+ + NADPH <-> (R)-3-Hydroxytetradecanoyl-[acyl-carrier protein] + NADP+ in the cytosol. 3-oxoacyl-[acyl-carrier-protein] reductase (n-C14:0) (EC 1.1.1.100), encoded by A31C_RS19955 or A31C_RS14060. MetaNetX MNXR68185.
- (R)-3-Hydroxytetradecanoyl-[acyl-carrier protein] -> H2O + trans-Tetradec-2-enoyl-[acyl-carrier protein] in the cytosol. 3-hydroxyacyl-[acyl-carrier-protein] dehydratase (n-C14:0) (EC 4.2.1.59), no gene assigned. MetaNetX MNXR68170.
- H+ + NADH + trans-Tetradec-2-enoyl-[acyl-carrier protein] -> Myristoyl-ACP (n-C14:0ACP) + NAD+ in the cytosol. enoyl-[acyl-carrier-protein] reductase (NADH) (n-C14:0) (EC 1.3.1.9), encoded by A31C_RS12805. MetaNetX MNXR68773.
- H+ + Malonyl-[acyl-carrier protein] + Myristoyl-ACP (n-C14:0ACP) -> 3-Oxohexadecanoyl-[acyl-carrier protein] + acyl carrier protein + CO2 in the cytosol. 3-oxoacyl-[acyl-carrier-protein] synthase (n-C16:0) (EC 2.3.1.41), encoded by (A31C_RS14050 and A31C_RS14070) or A31C_RS07675. MetaNetX MNXR81383.
- 3-Oxohexadecanoyl-[acyl-carrier protein] + H+ + NADPH <-> R-3-hydroxypalmitoyl-[acyl-carrier protein] + NADP+ in the cytosol. 3-oxoacyl-[acyl-carrier-protein] reductase (n-C16:0) (EC 1.1.1.100), encoded by A31C_RS14060 or A31C_RS19955. MetaNetX MNXR68186.
- R-3-hydroxypalmitoyl-[acyl-carrier protein] -> H2O + trans-Hexadec-2-enoyl-[acyl-carrier protein] in the cytosol. 3-hydroxyacyl-[acyl-carrier-protein] dehydratase (n-C16:0) (EC 4.2.1.59), no gene assigned. MetaNetX MNXR68172.
- H+ + NADH + trans-Hexadec-2-enoyl-[acyl-carrier protein] -> NAD+ + Palmitoyl-ACP (n-C16:0ACP) in the cytosol. enoyl-[acyl-carrier-protein] reductase (NADH) (n-C16:0) (EC 1.3.1.9), encoded by A31C_RS12805. MetaNetX MNXR74372.
- H+ + Malonyl-[acyl-carrier protein] + Palmitoyl-ACP (n-C16:0ACP) -> 3-Oxooctadecanoyl-[acyl-carrier protein] + acyl carrier protein + CO2 in the cytosol. 3-oxoacyl-[acyl-carrier-protein] synthase (n-C18:0) (EC 2.3.1.41), encoded by A31C_RS14050 and A31C_RS14070. MetaNetX MNXR79893.
- 3-Oxooctadecanoyl-[acyl-carrier protein] + H+ + NADPH <-> (R)-3-Hydroxyoctadecanoyl-[acyl-carrier protein] + NADP+ in the cytosol. 3-oxoacyl-[acyl-carrier-protein] reductase (n-C18:0) (EC 1.1.1.100), encoded by A31C_RS14060 or A31C_RS19955. MetaNetX MNXR27735.
- (R)-3-Hydroxyoctadecanoyl-[acyl-carrier protein] -> H2O + trans-octadec-2-enoyl-[acyl-carrier protein] in the cytosol. 3-hydroxyacyl-[acyl-carrier-protein] dehydratase (n-C18:0) (EC 4.2.1.59), no gene assigned. MetaNetX MNXR27736.
- H+ + NADH + trans-octadec-2-enoyl-[acyl-carrier protein] -> NAD+ + Octadecanoyl-ACP (n-C18:0ACP) in the cytosol. enoyl-[acyl-carrier-protein] reductase (NADH) (n-C18:0) (EC 1.3.1.9), encoded by A31C_RS12805. MetaNetX MNXR27738.
- H+ + Malonyl-[acyl-carrier protein] + Octanoyl-ACP (n-C8:0ACP) -> 3-Oxodecanoyl-[acyl-carrier protein] + acyl carrier protein + CO2 in the cytosol. 3-oxoacyl-[acyl-carrier-protein] synthase (n-C10:0) (EC 2.3.1.41), encoded by (A31C_RS14070 and A31C_RS14050) or A31C_RS07675. MetaNetX MNXR81380.
- 3-Oxodecanoyl-[acyl-carrier protein] + H+ + NADPH <-> (R)-3-Hydroxydecanoyl-[acyl-carrier protein] + NADP+ in the cytosol. 3-oxoacyl-[acyl-carrier-protein] reductase (n-C10:0) (EC 1.1.1.100), encoded by A31C_RS19955 or A31C_RS14060. MetaNetX MNXR68183.
- (R)-3-Hydroxydecanoyl-[acyl-carrier protein] -> H2O + trans-Dec-2-enoyl-[acyl-carrier protein] in the cytosol. 3-hydroxyacyl-[acyl-carrier-protein] dehydratase (n-C10:0) (EC 4.2.1.59), no gene assigned. MetaNetX MNXR68167.
- H+ + NADH + trans-Dec-2-enoyl-[acyl-carrier protein] -> Decanoyl-ACP (n-C10:0ACP) + NAD+ in the cytosol. enoyl-[acyl-carrier-protein] reductase (NADH) (n-C10:0) (EC 1.3.1.9), encoded by A31C_RS12805. MetaNetX MNXR68768.
- Decanoyl-ACP (n-C10:0ACP) + H+ + Malonyl-[acyl-carrier protein] -> 3-Oxododecanoyl-[acyl-carrier protein] + acyl carrier protein + CO2 in the cytosol. 3-oxoacyl-[acyl-carrier-protein] synthase (n-C12:0) (EC 2.3.1.41), encoded by (A31C_RS14070 and A31C_RS14050) or A31C_RS07675. MetaNetX MNXR81381.
- 3-Oxododecanoyl-[acyl-carrier protein] + H+ + NADPH <-> (R)-3-Hydroxydodecanoyl-[acyl-carrier protein] + NADP+ in the cytosol. 3-oxoacyl-[acyl-carrier-protein] reductase (n-C12:0) (EC 1.1.1.100), encoded by A31C_RS19955 or A31C_RS14060. MetaNetX MNXR68184.
- (R)-3-Hydroxydodecanoyl-[acyl-carrier protein] -> H2O + trans-Dodec-2-enoyl-[acyl-carrier protein] in the cytosol. 3-hydroxyacyl-[acyl-carrier-protein] dehydratase (n-C12:0) (EC 4.2.1.59), no gene assigned. MetaNetX MNXR68168.
- H+ + NADH + trans-Dodec-2-enoyl-[acyl-carrier protein] -> Dodecanoyl-ACP (n-C12:0ACP) + NAD+ in the cytosol. enoyl-[acyl-carrier-protein] reductase (NADH) (n-C12:0) (EC 1.3.1.9), encoded by A31C_RS12805. MetaNetX MNXR68770.
- 10-methyl-dodecanoyl-ACP + H+ + Malonyl-[acyl-carrier protein] -> 12-methyl-3-oxo-tetra-decanoyl-ACP + acyl carrier protein + CO2 in the cytosol. 10-methyl-dodecanoyl-ACPmalonyl-[acyl-carrier-protein] C-acyltransferase (decarboxylating) (EC 2.3.1.41), encoded by A31C_RS14050 and A31C_RS14070. MetaNetX MNXR47558.
- 12-methyl-3-oxo-tetra-decanoyl-ACP + H+ + NADPH <-> 12-methyl-3-hydroxy-tetra-decanoyl-ACP + NADP+ in the cytosol. 12-methyl-3-oxo-tetra-decanoyl-ACPNADP+ oxidoreductase (EC 1.1.1.100), encoded by A31C_RS19955 or A31C_RS14060. MetaNetX MNXR27650.
- 12-methyl-3-hydroxy-tetra-decanoyl-ACP -> 12-methyl-trans-tetra-dec-2-enoyl-ACP + H2O in the cytosol. 12-methyl-3-hydroxy-tetra-decanoyl-ACP hydro-lyase (EC 4.2.1.59), no gene assigned. MetaNetX MNXR27651.
- 12-methyl-trans-tetra-dec-2-enoyl-ACP + H+ + NADH -> 12-methyl-tetra-decanoyl-ACP + NAD+ in the cytosol. 12-methyl-trans-tetra-dec-2-enoyl-ACPNAD+ oxidoreductase (A-specific) (EC 1.3.1.9), encoded by A31C_RS12805. MetaNetX MNXR27711.
- 12-methyl-tetra-decanoyl-ACP + H+ + Malonyl-[acyl-carrier protein] -> 14-methyl-3-oxo-hexa-decanoyl-ACP + acyl carrier protein + CO2 in the cytosol. 12-methyl-tetra-decanoyl-ACPmalonyl-[acyl-carrier-protein] C-acyltransferase (decarboxylating) (EC 2.3.1.41), encoded by A31C_RS14050 and A31C_RS14070. MetaNetX MNXR47559.
- 14-methyl-3-oxo-hexa-decanoyl-ACP + H+ + NADPH <-> 14-methyl-3-hydroxy-hexa-decanoyl-ACP + NADP+ in the cytosol. 14-methyl-3-oxo-hexa-decanoyl-ACPNADP+ oxidoreductase (EC 1.1.1.100), encoded by A31C_RS14060 or A31C_RS19955. MetaNetX MNXR27654.
- 14-methyl-3-hydroxy-hexa-decanoyl-ACP -> 14-methyl-trans-hexa-dec-2-enoyl-ACP + H2O in the cytosol. 14-methyl-3-hydroxy-hexa-decanoyl-ACP hydro-lyase (EC 4.2.1.59), no gene assigned. MetaNetX MNXR27655.
- 14-methyl-trans-hexa-dec-2-enoyl-ACP + H+ + NADH -> 14-methyl-hexa-decanoyl-ACP + NAD+ in the cytosol. 14-methyl-trans-hexa-dec-2-enoyl-ACPNAD+ oxidoreductase (A-specific) (EC 1.3.1.9), encoded by A31C_RS12805. MetaNetX MNXR27712.
- 11-methyl-dodecanoyl-ACP + H+ + Malonyl-[acyl-carrier protein] -> 13-methyl-3-oxo-tetra-decanoyl-ACP + acyl carrier protein + CO2 in the cytosol. 11-methyl-dodecanoyl-ACPmalonyl-[acyl-carrier-protein] C-acyltransferase (decarboxylating) (EC 2.3.1.41), encoded by A31C_RS14070 and A31C_RS14050. MetaNetX MNXR47565.
- 13-methyl-3-oxo-tetra-decanoyl-ACP + H+ + NADPH <-> 13-methyl-3-hydroxy-tetra-decanoyl-ACP + NADP+ in the cytosol. 13-methyl-3-oxo-tetra-decanoyl-ACPNADP+ oxidoreductase (EC 1.1.1.100), encoded by A31C_RS19955 or A31C_RS14060. MetaNetX MNXR27675.
- 13-methyl-3-hydroxy-tetra-decanoyl-ACP -> 13-methyl-trans-tetra-dec-2-enoyl-ACP + H2O in the cytosol. 13-methyl-3-hydroxy-tetra-decanoyl-ACP hydro-lyase (EC 4.2.1.59), no gene assigned. MetaNetX MNXR27676.
- 13-methyl-trans-tetra-dec-2-enoyl-ACP + H+ + NADH -> 13-methyl-tetra-decanoyl-ACP + NAD+ in the cytosol. 13-methyl-trans-tetra-dec-2-enoyl-ACPNAD+ oxidoreductase (A-specific) (EC 1.3.1.9), encoded by A31C_RS12805. MetaNetX MNXR27717.
- 13-methyl-tetra-decanoyl-ACP + H+ + Malonyl-[acyl-carrier protein] -> 15-methyl-3-oxo-hexa-decanoyl-ACP + acyl carrier protein + CO2 in the cytosol. 13-methyl-tetra-decanoyl-ACPmalonyl-[acyl-carrier-protein] C-acyltransferase (decarboxylating) (EC 2.3.1.41), encoded by A31C_RS14070 and A31C_RS14050. MetaNetX MNXR47566.
- 15-methyl-3-oxo-hexa-decanoyl-ACP + H+ + NADPH <-> 15-methyl-3-hydroxy-hexa-decanoyl-ACP + NADP+ in the cytosol. 15-methyl-3-oxo-hexa-decanoyl-ACPNADP+ oxidoreductase (EC 1.1.1.100), encoded by A31C_RS14060 or A31C_RS19955. MetaNetX MNXR27679.
- 15-methyl-3-hydroxy-hexa-decanoyl-ACP -> 15-methyl-trans-hexa-dec-2-enoyl-ACP + H2O in the cytosol. 15-methyl-3-hydroxy-hexa-decanoyl-ACP hydro-lyase (EC 4.2.1.59), no gene assigned. MetaNetX MNXR27680.
- 15-methyl-trans-hexa-dec-2-enoyl-ACP + H+ + NADH -> 15-methyl-hexa-decanoyl-ACP + NAD+ in the cytosol. 15-methyl-trans-hexa-dec-2-enoyl-ACPNAD+ oxidoreductase (A-specific) (EC 1.3.1.9), encoded by A31C_RS12805. MetaNetX MNXR27718.
- 12-methyl-tridecanoyl-ACP + H+ + Malonyl-[acyl-carrier protein] -> 14-methyl-3-oxo-pentadecanoyl-ACP + acyl carrier protein + CO2 in the cytosol. 12-methyl-tridecanoyl-ACPmalonyl-[acyl-carrier-protein] C-acyltransferase (decarboxylating) (EC 2.3.1.41), encoded by A31C_RS14070 and A31C_RS14050. MetaNetX MNXR47573.
- 14-methyl-3-oxo-pentadecanoyl-ACP + H+ + NADPH <-> 14-methyl-3-hydroxy-pentadecanoyl-ACP + NADP+ in the cytosol. 14-methyl-3-oxo-pentadecanoyl-ACPNADP+ oxidoreductase (EC 1.1.1.100), encoded by A31C_RS14060 or A31C_RS19955. MetaNetX MNXR27704.
- 2-methylpropionyl-ACP,isobutyryl-ACP + H+ + Malonyl-[acyl-carrier protein] -> 4-methyl-3-oxo-pentanoyl-ACP + acyl carrier protein + CO2 in the cytosol. 2-methylpropionyl-ACPmalonyl-[acyl-carrier-protein] C-acyltransferase (decarboxylating) (EC 2.3.1.41), encoded by A31C_RS14050 and A31C_RS14070. MetaNetX MNXR47568.
- 4-methyl-3-oxo-pentanoyl-ACP + H+ + NADPH <-> 4-methyl-3-hydroxy-pentanoyl-ACP + NADP+ in the cytosol. 4-methyl-3-oxo-pentanoyl-ACPNADP+ oxidoreductase (EC 1.1.1.100), encoded by A31C_RS19955 or A31C_RS14060. MetaNetX MNXR27684.
- 3-methylbutanoyl-ACP,isovaleryl-ACP + H+ + Malonyl-[acyl-carrier protein] -> 5-methyl-3-oxo-hexanoyl-ACP + acyl carrier protein + CO2 in the cytosol. 3-methylbutanoyl-ACPmalonyl-[acyl-carrier-protein] C-acyltransferase (decarboxylating) (EC 2.3.1.41), encoded by A31C_RS14050 and A31C_RS14070. MetaNetX MNXR47561.
- 5-methyl-3-oxo-hexanoyl-ACP + H+ + NADPH <-> 5-methyl-3-hydroxy-hexanoyl-ACP + NADP+ in the cytosol. 5-methyl-3-oxo-hexanoyl-ACPNADP+ oxidoreductase (EC 1.1.1.100), encoded by A31C_RS19955 or A31C_RS14060. MetaNetX MNXR27659.
- 5-methyl-3-hydroxy-hexanoyl-ACP -> 5-methyl-trans-hex-2-enoyl-ACP + H2O in the cytosol. 5-methyl-3-hydroxy-hexanoyl-ACP hydro-lyase (EC 4.2.1.59), no gene assigned. MetaNetX MNXR27660.
- 5-methyl-trans-hex-2-enoyl-ACP + H+ + NADH -> 5-methyl-hexanoyl-ACP + NAD+ in the cytosol. 5-methyl-trans-hex-2-enoyl-ACPNAD+ oxidoreductase (A-specific) (EC 1.3.1.9), encoded by A31C_RS12805. MetaNetX MNXR27713.
- 5-methyl-hexanoyl-ACP + H+ + Malonyl-[acyl-carrier protein] -> 7-methyl-3-oxo-octanoyl-ACP + acyl carrier protein + CO2 in the cytosol. 5-methyl-hexanoyl-ACPmalonyl-[acyl-carrier-protein] C-acyltransferase (decarboxylating) (EC 2.3.1.41), encoded by A31C_RS14070 and A31C_RS14050. MetaNetX MNXR47562.
- 7-methyl-3-oxo-octanoyl-ACP + H+ + NADPH <-> 7-methyl-3-hydroxy-octanoyl-ACP + NADP+ in the cytosol. 7-methyl-3-oxo-octanoyl-ACPNADP+ oxidoreductase (EC 1.1.1.100), encoded by A31C_RS14060 or A31C_RS19955. MetaNetX MNXR27663.
- 7-methyl-3-hydroxy-octanoyl-ACP -> 7-methyl-trans-oct-2-enoyl-ACP + H2O in the cytosol. 7-methyl-3-hydroxy-octanoyl-ACP hydro-lyase (EC 4.2.1.59), no gene assigned. MetaNetX MNXR27664.
- 7-methyl-trans-oct-2-enoyl-ACP + H+ + NADH -> 7-methyl-octanoyl-ACP + NAD+ in the cytosol. 7-methyl-trans-oct-2-enoyl-ACPNAD+ oxidoreductase (A-specific) (EC 1.3.1.9), encoded by A31C_RS12805. MetaNetX MNXR27714.
- 7-methyl-octanoyl-ACP + H+ + Malonyl-[acyl-carrier protein] -> 9-methyl-3-oxo-decanoyl-ACP + acyl carrier protein + CO2 in the cytosol. 7-methyl-octanoyl-ACPmalonyl-[acyl-carrier-protein] C-acyltransferase (decarboxylating) (EC 2.3.1.41), encoded by A31C_RS14070 and A31C_RS14050. MetaNetX MNXR47563.
- 9-methyl-3-oxo-decanoyl-ACP + H+ + NADPH <-> 9-methyl-3-hydroxy-decanoyl-ACP + NADP+ in the cytosol. 9-methyl-3-oxo-decanoyl-ACPNADP+ oxidoreductase (EC 1.1.1.100), encoded by A31C_RS14060 or A31C_RS19955. MetaNetX MNXR27667.
- 9-methyl-3-hydroxy-decanoyl-ACP -> 9-methyl-trans-dec-2-enoyl-ACP + H2O in the cytosol. 9-methyl-3-hydroxy-decanoyl-ACP hydro-lyase (EC 4.2.1.59), no gene assigned. MetaNetX MNXR27668.
- 9-methyl-trans-dec-2-enoyl-ACP + H+ + NADH -> 9-methyl-decanoyl-ACP + NAD+ in the cytosol. 9-methyl-trans-dec-2-enoyl-ACPNAD+ oxidoreductase (A-specific) (EC 1.3.1.9), encoded by A31C_RS12805. MetaNetX MNXR27715.
- 9-methyl-decanoyl-ACP + H+ + Malonyl-[acyl-carrier protein] -> 11-methyl-3-oxo-dodecanoyl-ACP + acyl carrier protein + CO2 in the cytosol. 9-methyl-decanoyl-ACPmalonyl-[acyl-carrier-protein] C-acyltransferase (decarboxylating) (EC 2.3.1.41), encoded by A31C_RS14050 and A31C_RS14070. MetaNetX MNXR47564.
- 11-methyl-3-oxo-dodecanoyl-ACP + H+ + NADPH <-> 11-methyl-3-hydroxy-dodecanoyl-ACP + NADP+ in the cytosol. 11-methyl-3-oxo-dodecanoyl-ACPNADP+ oxidoreductase (EC 1.1.1.100), encoded by A31C_RS14060 or A31C_RS19955. MetaNetX MNXR27671.
- 11-methyl-3-hydroxy-dodecanoyl-ACP -> 11-methyl-trans-dodec-2-enoyl-ACP + H2O in the cytosol. 11-methyl-3-hydroxy-dodecanoyl-ACP hydro-lyase (EC 4.2.1.59), no gene assigned. MetaNetX MNXR27672.
- 11-methyl-trans-dodec-2-enoyl-ACP + H+ + NADH -> 11-methyl-dodecanoyl-ACP + NAD+ in the cytosol. 11-methyl-trans-dodec-2-enoyl-ACPNAD+ oxidoreductase (A-specific) (EC 1.3.1.9), encoded by A31C_RS12805. MetaNetX MNXR27716.
- 2-methylbutanoyl-ACP,2-methylbutyryl-ACP + H+ + Malonyl-[acyl-carrier protein] -> 4-methyl-3-oxo-hexanoyl-ACP + acyl carrier protein + CO2 in the cytosol. 4-methyl-3-oxo-hexanoyl-ACPmalonyl-[acyl-carrier-protein] C-acyltransferase (decarboxylating) (EC 2.3.1.41), encoded by A31C_RS14070 and A31C_RS14050. MetaNetX MNXR47554.
- 4-methyl-3-oxo-hexanoyl-ACP + H+ + NADPH <-> 4-methyl-3-hydroxy-hexanoyl-ACP + NADP+ in the cytosol. 4-methyl-3-oxo-hexanoyl-ACPNADP+ oxidoreductase (EC 1.1.1.100), encoded by A31C_RS19955 or A31C_RS14060. MetaNetX MNXR27634.
- 4-methyl-3-hydroxy-hexanoyl-ACP -> 4-methyl-trans-hex-2-enoyl-ACP + H2O in the cytosol. 4-methyl-3-hydroxy-hexanoyl-ACP hydro-lyase (EC 4.2.1.59), no gene assigned. MetaNetX MNXR27635.
- 4-methyl-trans-hex-2-enoyl-ACP + H+ + NADH -> 4-methyl-hexanoyl-ACP + NAD+ in the cytosol. 4-methyl-trans-hex-2-enoyl-ACPNAD+ oxidoreductase (A-specific) (EC 1.3.1.9), encoded by A31C_RS12805. MetaNetX MNXR27707.
- 4-methyl-hexanoyl-ACP + H+ + Malonyl-[acyl-carrier protein] -> 6-methyl-3-oxo-octanoyl-ACP + acyl carrier protein + CO2 in the cytosol. 4-methyl-hexanoyl-ACPmalonyl-[acyl-carrier-protein] C-acyltransferase (decarboxylating) (EC 2.3.1.41), encoded by A31C_RS14070 and A31C_RS14050. MetaNetX MNXR47555.
- 6-methyl-3-oxo-octanoyl-ACP + H+ + NADPH <-> 6-methyl-3-hydroxy-octanoyl-ACP + NADP+ in the cytosol. 6-methyl-3-oxo-octanoyl-ACPNADP+ oxidoreductase (EC 1.1.1.100), encoded by A31C_RS14060 or A31C_RS19955. MetaNetX MNXR27638.
- 6-methyl-3-hydroxy-octanoyl-ACP -> 6-methyl-trans-oct-2-enoyl-ACP + H2O in the cytosol. 6-methyl-3-hydroxy-octanoyl-ACP hydro-lyase (EC 4.2.1.59), no gene assigned. MetaNetX MNXR27639.
- 6-methyl-trans-oct-2-enoyl-ACP + H+ + NADH -> 6-methyl-octanoyl-ACP + NAD+ in the cytosol. 6-methyl-trans-oct-2-enoyl-ACPNAD+ oxidoreductase (A-specific) (EC 1.3.1.9), encoded by A31C_RS12805. MetaNetX MNXR27708.
- 6-methyl-octanoyl-ACP + H+ + Malonyl-[acyl-carrier protein] -> 8-methyl-3-oxo-decanoyl-ACP + acyl carrier protein + CO2 in the cytosol. 6-methyl-octanoyl-ACPmalonyl-[acyl-carrier-protein] C-acyltransferase (decarboxylating) (EC 2.3.1.41), encoded by A31C_RS14070 and A31C_RS14050. MetaNetX MNXR47556.
- 8-methyl-3-oxo-decanoyl-ACP + H+ + NADPH <-> 8-methyl-3-hydroxy-decanoyl-ACP + NADP+ in the cytosol. 8-methyl-3-oxo-decanoyl-ACPNADP+ oxidoreductase (EC 1.1.1.100), encoded by A31C_RS14060 or A31C_RS19955. MetaNetX MNXR27642.
- 8-methyl-3-hydroxy-decanoyl-ACP -> 8-methyl-trans-dec-2-enoyl-ACP + H2O in the cytosol. 8-methyl-3-hydroxy-decanoyl-ACP hydro-lyase (EC 4.2.1.59), no gene assigned. MetaNetX MNXR27643.
- 8-methyl-trans-dec-2-enoyl-ACP + H+ + NADH -> 8-methyl-decanoyl-ACP + NAD+ in the cytosol. 8-methyl-trans-dec-2-enoyl-ACPNAD+ oxidoreductase (A-specific) (EC 1.3.1.9), encoded by A31C_RS12805. MetaNetX MNXR27709.
- 8-methyl-decanoyl-ACP + H+ + Malonyl-[acyl-carrier protein] -> 10-methyl-3-oxo-dodecanoyl-ACP + acyl carrier protein + CO2 in the cytosol. 8-methyl-decanoyl-ACPmalonyl-[acyl-carrier-protein] C-acyltransferase (decarboxylating) (EC 2.3.1.41), encoded by A31C_RS14070 and A31C_RS14050. MetaNetX MNXR47557.
- 10-methyl-3-oxo-dodecanoyl-ACP + H+ + NADPH <-> 10-methyl-3-hydroxy-dodecanoyl-ACP + NADP+ in the cytosol. 10-methyl-3-oxo-dodecanoyl-ACPNADP+ oxidoreductase (EC 1.1.1.100), encoded by A31C_RS19955 or A31C_RS14060. MetaNetX MNXR27646.
- 10-methyl-3-hydroxy-dodecanoyl-ACP -> 10-methyl-trans-dodec-2-enoyl-ACP + H2O in the cytosol. 10-methyl-3-hydroxy-dodecanoyl-ACP hydro-lyase (EC 4.2.1.59), no gene assigned. MetaNetX MNXR27647.
- 10-methyl-trans-dodec-2-enoyl-ACP + H+ + NADH -> 10-methyl-dodecanoyl-ACP + NAD+ in the cytosol. 10-methyl-trans-dodec-2-enoyl-ACPNAD+ oxidoreductase (A-specific) (EC 1.3.1.9), encoded by A31C_RS12805. MetaNetX MNXR27710.
- 4-methyl-pentanoyl-ACP + H+ + Malonyl-[acyl-carrier protein] -> 6-methyl-3-oxo-heptanoyl-ACP + acyl carrier protein + CO2 in the cytosol. 4-methyl-pentanoyl-ACPmalonyl-[acyl-carrier-protein] C-acyltransferase (decarboxylating) (EC 2.3.1.41), encoded by A31C_RS14070 and A31C_RS14050. MetaNetX MNXR47569.
- 6-methyl-3-oxo-heptanoyl-ACP + H+ + NADPH <-> 6-methyl-3-hydroxy-heptanoyl-ACP + NADP+ in the cytosol. 6-methyl-3-oxo-heptanoyl-ACPNADP+ oxidoreductase (EC 1.1.1.100), encoded by A31C_RS14060 or A31C_RS19955. MetaNetX MNXR27688.
- Butyryl-ACP (n-C4:0ACP) + H+ + Malonyl-[acyl-carrier protein] -> 3-Oxohexanoyl-[acyl-carrier protein] + acyl carrier protein + CO2 in the cytosol. 3-oxoacyl-[acyl-carrier-protein] synthase (n-C6:0) (EC 2.3.1.41), encoded by (A31C_RS14050 and A31C_RS14070) or A31C_RS07675. MetaNetX MNXR81385.
- 3-Oxohexanoyl-[acyl-carrier protein] + H+ + NADPH <-> (R)-3-Hydroxyhexanoyl-[acyl-carrier protein] + NADP+ in the cytosol. 3-oxoacyl-[acyl-carrier-protein] reductase (n-C6:0) (EC 1.1.1.100), encoded by A31C_RS19955 or A31C_RS14060. MetaNetX MNXR68190.
- (R)-3-Hydroxyhexanoyl-[acyl-carrier protein] -> H2O + trans-Hex-2-enoyl-[acyl-carrier protein] in the cytosol. 3-hydroxyacyl-[acyl-carrier-protein] dehydratase (n-C6:0) (EC 4.2.1.59), no gene assigned. MetaNetX MNXR68177.
- H+ + NADH + trans-Hex-2-enoyl-[acyl-carrier protein] -> Hexanoyl-ACP (n-C6:0ACP) + NAD+ in the cytosol. enoyl-[acyl-carrier-protein] reductase (NADH) (n-C6:0) (EC 1.3.1.9), encoded by A31C_RS12805. MetaNetX MNXR68780.
- H+ + Hexanoyl-ACP (n-C6:0ACP) + Malonyl-[acyl-carrier protein] -> 3-Oxooctanoyl-[acyl-carrier protein] + acyl carrier protein + CO2 in the cytosol. 3-oxoacyl-[acyl-carrier-protein] synthase (n-C8:0) (EC 2.3.1.41), encoded by (A31C_RS14070 and A31C_RS14050) or A31C_RS07675. MetaNetX MNXR81386.
- 3-Oxooctanoyl-[acyl-carrier protein] + H+ + NADPH <-> (R)-3-Hydroxyoctanoyl-[acyl-carrier protein] + NADP+ in the cytosol. 3-oxoacyl-[acyl-carrier-protein] reductase (n-C8:0) (EC 1.1.1.100), encoded by A31C_RS14060 or A31C_RS19955. MetaNetX MNXR68191.
- (R)-3-Hydroxyoctanoyl-[acyl-carrier protein] -> H2O + trans-Oct-2-enoyl-[acyl-carrier protein] in the cytosol. 3-hydroxyacyl-[acyl-carrier-protein] dehydratase (n-C8:0) (EC 4.2.1.59), no gene assigned. MetaNetX MNXR68178.
- H+ + NADH + trans-Oct-2-enoyl-[acyl-carrier protein] -> NAD+ + Octanoyl-ACP (n-C8:0ACP) in the cytosol. enoyl-[acyl-carrier-protein] reductase (NADH) (n-C8:0) (EC 1.3.1.9), encoded by A31C_RS12805. MetaNetX MNXR68782.
- 6-methyl-heptanoyl-ACP + H+ + Malonyl-[acyl-carrier protein] -> 8-methyl-3-oxo-nonanoyl-ACP + acyl carrier protein + CO2 in the cytosol. 6-methyl-heptanoyl-ACPmalonyl-[acyl-carrier-protein] C-acyltransferase (decarboxylating) (EC 2.3.1.41), encoded by A31C_RS14050 and A31C_RS14070. MetaNetX MNXR47570.
- 8-methyl-3-oxo-nonanoyl-ACP + H+ + NADPH <-> 8-methyl-3-hydroxy-nonanoyl-ACP + NADP+ in the cytosol. 8-methyl-3-oxo-nonanoyl-ACPNADP+ oxidoreductase (EC 1.1.1.100), encoded by A31C_RS14060 or A31C_RS19955. MetaNetX MNXR27692.
- 8-methyl-nonanoyl-ACP + H+ + Malonyl-[acyl-carrier protein] -> 10-methyl-3-oxo-undecanoyl-ACP + acyl carrier protein + CO2 in the cytosol. 8-methyl-nonanoyl-ACPmalonyl-[acyl-carrier-protein] C-acyltransferase (decarboxylating) (EC 2.3.1.41), encoded by A31C_RS14070 and A31C_RS14050. MetaNetX MNXR47571.
- 10-methyl-3-oxo-undecanoyl-ACP + H+ + NADPH <-> 10-methyl-3-hydroxy-undecanoyl-ACP + NADP+ in the cytosol. 10-methyl-3-oxo-undecanoyl-ACPNADP+ oxidoreductase (EC 1.1.1.100), encoded by A31C_RS19955 or A31C_RS14060. MetaNetX MNXR27696.
- Acetyl-ACP + H+ + Malonyl-[acyl-carrier protein] -> acyl carrier protein + Acetoacetyl-ACP + CO2 in the cytosol. beta-ketoacyl-ACP synthase (EC 2.3.1.41), encoded by (A31C_RS14050 and A31C_RS14070) or A31C_RS07675. MetaNetX MNXR83172.
- Acetoacetyl-ACP + H+ + NADPH <-> (3R)-3-Hydroxyacyl-[acyl-carrier protein] + NADP+ in the cytosol. 3-oxoacyl-[acyl-carrier-protein] reductase (n-C4:0) (EC 1.1.1.100), encoded by A31C_RS19955 or A31C_RS14060. MetaNetX MNXR74285.
- (3R)-3-Hydroxyacyl-[acyl-carrier protein] -> But-2-enoyl-[acyl-carrier protein] + H2O in the cytosol. 3-hydroxyacyl-[acyl-carrier-protein] dehydratase (n-C4:0) (EC 4.2.1.59), no gene assigned. MetaNetX MNXR71008.
- But-2-enoyl-[acyl-carrier protein] + H+ + NADH -> Butyryl-ACP (n-C4:0ACP) + NAD+ in the cytosol. enoyl-[acyl-carrier-protein] reductase (NADH) (n-C4:0) (EC 1.3.1.9), encoded by A31C_RS12805.
- 12-methyl-trans-tridec-2-enoyl-ACP + H+ + NADH -> 12-methyl-tridecanoyl-ACP + NAD+ in the cytosol. 12-methyl-trans-tridec-2-enoyl-ACPNAD+ oxidoreductase (A-specific) (EC 1.3.1.9), encoded by A31C_RS12805. MetaNetX MNXR27723.
- 14-methyl-trans-pentadec-2-enoyl-ACP + H+ + NADH -> 14-methyl-pentadecanoyl-ACP + NAD+ in the cytosol. 14-methyl-trans-pentadec-2-enoyl-ACPNAD+ oxidoreductase (A-specific) (EC 1.3.1.9), encoded by A31C_RS12805. MetaNetX MNXR27724.
- 4-methyl-trans-pent-2-enoyl-ACP + H+ + NADH -> 4-methyl-pentanoyl-ACP + NAD+ in the cytosol. 4-methyl-trans-pent-2-enoyl-ACPNAD+ oxidoreductase (A-specific) (EC 1.3.1.9), encoded by A31C_RS12805. MetaNetX MNXR27719.
- 6-methyl-trans-hept-2-enoyl-ACP + H+ + NADH -> 6-methyl-heptanoyl-ACP + NAD+ in the cytosol. 6-methyl-trans-hept-2-enoyl-ACPNAD+ oxidoreductase (A-specific) (EC 1.3.1.9), encoded by A31C_RS12805. MetaNetX MNXR27720.
- 8-methyl-trans-non-2-enoyl-ACP + H+ + NADH -> 8-methyl-nonanoyl-ACP + NAD+ in the cytosol. 8-methyl-trans-non-2-enoyl-ACPNAD+ oxidoreductase (A-specific) (EC 1.3.1.9), encoded by A31C_RS12805. MetaNetX MNXR27721.
- 2-Methylprop-2-enoyl-CoA + H2O -> (S)-3-Hydroxyisobutyryl-CoA in the cytosol. 3-hydroxyacyl-CoA dehydratase (3-hydroxyisobutyryl-CoA) (EC 4.2.1.17), encoded by A31C_RS07590 or A31C_RS00025. MetaNetX MNXR32870.
- 2-methylcrotonoyl-CoA(4-) + H2O <-> (2S,3S)-3-hydroxy-2-methylbutanoyl-CoA(4-) in the cytosol. 2-Methylprop-2-enoyl-CoA (2-Methylbut-2-enoyl-CoA) (EC 4.2.1.17), encoded by A31C_RS07590 or A31C_RS00025. MetaNetX MNXR1873.
- (2S,3S)-3-hydroxy-2-methylbutanoyl-CoA(4-) + NAD+ <-> 2-methylacetoacetyl-CoA(4-) + H+ + NADH in the cytosol. 3-hydroxyacyl-CoA dehydrogenase (2-Methylacetoacetyl-CoA) (EC 1.1.1.35), encoded by (unknown gene and (A31C_RS07590 or A31C_RS00025)) or (A31C_RS07590 or A31C_RS00025). MetaNetX MNXR2909.
- ATP + CoA + tetradecanoate (n-C14:0) -> AMP + Diphosphate + Tetradecanoyl-CoA (n-C14:0CoA) in the cytosol. Fatty-Acid- Coenzyme A Ligase (Tetradecanoate) (EC 6.2.1.3), encoded by A31C_RS10400 or WP_001295492.1.
- ATP + CoA + Hexadecanoate (n-C16:0) -> AMP + Palmitoyl-CoA (n-C16:0CoA) + Diphosphate in the cytosol. C160 Fatty Acid Activation (EC 6.2.1.3), encoded by WP_001295492.1 or A31C_RS10400.
- ATP + CoA + Hexadecenoate (n-C16:1) <-> AMP + Hexadecenoyl-CoA (n-C16:1CoA) + Diphosphate in the cytosol. Fatty-Acid- Coenzyme A Ligase (Hexadecenoate), encoded by A31C_RS10400 or WP_001295492.1. MetaNetX MNXR99156.
- ATP + CoA + octadecanoate (n-C18:0) -> AMP + Diphosphate + Stearoyl-CoA (n-C18:0CoA) in the cytosol. C180 Fatty Acid Activation (EC 6.2.1.3), encoded by WP_001295492.1 or A31C_RS10400.
- ATP + CoA + octadecenoate (n-C18:1) -> AMP + Octadecenoyl-CoA (n-C18:1CoA) + Diphosphate in the cytosol. C181 Fatty Acid Activation (EC 6.2.1.3), encoded by A31C_RS10400 or WP_001295492.1.
- ATP + CoA + Fatty acid (Anteiso-C15:0) <-> fa4coa,Anteiso-C15:0 CoA Anteisopentadecanoyl-CoA + AMP + Diphosphate in the cytosol. fatty-acid--CoA ligase (ANTEISO15) (EC 6.2.1.3), encoded by WP_001295492.1 or A31C_RS10400. MetaNetX MNXR27602.
- ATP + CoA + Fatty acid (Anteiso-C17:0) <-> fa12coa,Anteiso-C17:0 CoA Anteisoheptadecanoyl-CoA + AMP + Diphosphate in the cytosol. fatty-acid--CoA ligase (ANTEISO17) (EC 6.2.1.3), encoded by A31C_RS10400 or WP_001295492.1. MetaNetX MNXR27605.
- ATP + CoA + Fatty acid (Iso-C14:0) <-> AMP + fa1coa,Iso-C14:0 CoA Isotetradecanoyl-CoA + Diphosphate in the cytosol. fatty-acid--CoA ligase (ISO14) (EC 6.2.1.3), encoded by WP_001295492.1 or A31C_RS10400. MetaNetX MNXR27601.
- ATP + CoA + Fatty acid (Iso-C15:0) <-> AMP + fa3coa,Iso-C15:0 CoA Isopentadecanoyl-CoA + Diphosphate in the cytosol. fatty-acid--CoA ligase (ISO15) (EC 6.2.1.3), encoded by A31C_RS10400 or WP_001295492.1. MetaNetX MNXR27603.
- ATP + CoA + Fatty acid (iso-C16:0) <-> AMP + fa6coa,Iso-C16:0 CoA Isohexadecanoyl-CoA + Diphosphate in the cytosol. fatty-acid--CoA ligase (ISO16) (EC 6.2.1.3), encoded by WP_001295492.1 or A31C_RS10400. MetaNetX MNXR27604.
- ATP + CoA + Fatty acid (Iso-C17:0) <-> AMP + fa11coa, Iso-C17:0 CoA Isoheptadecanoyl-CoA + Diphosphate in the cytosol. fatty-acid--CoA ligase (ISO17) (EC 6.2.1.3), encoded by A31C_RS10400 or WP_001295492.1. MetaNetX MNXR27606.
- Acetoacetyl-CoA + H+ + NADH <-> (S)-3-hydroxybutanoyl-CoA(4-) + NAD+ in the cytosol. 3-hydroxyacyl-CoA dehydrogenase (acetoacetyl-CoA) (EC 1.1.1.35), encoded by (unknown gene and (A31C_RS07590 or A31C_RS00025)) or (A31C_RS00025 or A31C_RS07590). MetaNetX MNXR2899.
- (S)-3-hydroxybutanoyl-CoA(4-) <-> crotonoyl-CoA(4-) + H2O in the cytosol. 3-hydroxyacyl-CoA dehydratase (3-hydroxybutanoyl-CoA) (EC 4.2.1.17), encoded by A31C_RS00025 or A31C_RS07590. MetaNetX MNXR1863.
- 3-Oxohexanoyl-CoA + H+ + NADH <-> (S)-3-Hydroxyhexanoyl-CoA + NAD+ in the cytosol. 3-hydroxyacyl-CoA dehydrogenase (3-oxohexanoyl-CoA) (EC 1.1.1.35), encoded by (unknown gene and (A31C_RS00025 or A31C_RS07590)) or (A31C_RS00025 or A31C_RS07590). MetaNetX MNXR2901.
- 3-Oxooctanoyl-CoA + H+ + NADH <-> (S)-3-Hydroxyoctanoyl-CoA + NAD+ in the cytosol. 3-hydroxyacyl-CoA dehydrogenase (3-oxooctanoyl-CoA) (EC 1.1.1.35), encoded by (unknown gene and (A31C_RS00025 or A31C_RS07590)) or (A31C_RS00025 or A31C_RS07590). MetaNetX MNXR2902.
- (S)-3-Hydroxyoctanoyl-CoA <-> H2O + trans-Oct-2-enoyl-CoA in the cytosol. 3-hydroxyacyl-CoA dehydratase (3-hydroxyoctanoyl-CoA) (EC 4.2.1.17), encoded by A31C_RS07590 or A31C_RS00025. MetaNetX MNXR1867.
- 3-Oxodecanoyl-CoA + H+ + NADH <-> (S)-3-Hydroxydecanoyl-CoA + NAD+ in the cytosol. 3-hydroxyacyl-CoA dehydrogenase (3-oxodecanoyl-CoA) (EC 1.1.1.35), encoded by (unknown gene and (A31C_RS07590 or A31C_RS00025)) or (A31C_RS00025 or A31C_RS07590). MetaNetX MNXR2903.
- (S)-3-Hydroxydecanoyl-CoA <-> trans-Dec-2-enoyl-CoA + H2O in the cytosol. 3-hydroxyacyl-CoA dehydratase (3-hydroxydecanoyl-CoA) (EC 4.2.1.17), encoded by A31C_RS07590 or A31C_RS00025. MetaNetX MNXR1868.
- 3-Oxododecanoyl-CoA + H+ + NADH <-> (S)-3-Hydroxydodecanoyl-CoA + NAD+ in the cytosol. 3-hydroxyacyl-CoA dehydrogenase (3-oxododecanoyl-CoA) (EC 1.1.1.35), encoded by ((A31C_RS00025 or A31C_RS07590) and unknown gene) or (A31C_RS07590 or A31C_RS00025). MetaNetX MNXR2904.
- (S)-3-Hydroxydodecanoyl-CoA <-> trans-Dodec-2-enoyl-CoA + H2O in the cytosol. 3-hydroxyacyl-CoA dehydratase (3-hydroxydodecanoyl-CoA) (EC 4.2.1.17), encoded by A31C_RS00025 or A31C_RS07590. MetaNetX MNXR1869.
- 3-Oxotetradecanoyl-CoA + H+ + NADH <-> (S)-3-Hydroxytetradecanoyl-CoA + NAD+ in the cytosol. 3-hydroxyacyl-CoA dehydrogenase (3-oxotetradecanoyl-CoA) (EC 1.1.1.35), encoded by (unknown gene and (A31C_RS07590 or A31C_RS00025)) or (A31C_RS00025 or A31C_RS07590). MetaNetX MNXR2905.
- (S)-3-Hydroxytetradecanoyl-CoA <-> H2O + trans-Tetradec-2-enoyl-CoA in the cytosol. 3-hydroxyacyl-CoA dehydratase (3-hydroxytetradecanoyl-CoA) (EC 4.2.1.17), encoded by A31C_RS00025 or A31C_RS07590. MetaNetX MNXR1870.
- 3-oxopalmitoyl-CoA(4-) + H+ + NADH <-> (S)-3-Hydroxyhexadecanoyl-CoA + NAD+ in the cytosol. 3-hydroxyacyl-CoA dehydrogenase (3-oxohexadecanoyl-CoA) (EC 1.1.1.35), encoded by (unknown gene and (A31C_RS07590 or A31C_RS00025)) or (A31C_RS00025 or A31C_RS07590). MetaNetX MNXR2906.
- (S)-3-Hydroxyhexadecanoyl-CoA <-> H2O + trans-Hexadec-2-enoyl-CoA in the cytosol. 3-hydroxyacyl-CoA dehydratase (3-hydroxyhexadecanoyl-CoA) (EC 4.2.1.17), encoded by A31C_RS07590 or A31C_RS00025. MetaNetX MNXR1871.
- (3S)-3-Hydroxyadipyl-CoA + NAD+ -> H+ + NADH + 3-Oxoadipyl-CoA in the cytosol. 3-hydroxyadipyl-CoA dehydrogenase (NADH) (EC 1.1.1.35), encoded by ((A31C_RS07590 or A31C_RS00025) and unknown gene) or (A31C_RS00025 or A31C_RS07590). MetaNetX MNXR60328.
- docosanoylcoa + H2O <-> CoA + Behenic acid + H+ in the cytosol. Palmitoyl Coenzyme A Hydrolase, encoded by A31C_RS08510 or A31C_RS17985 or WP_000425460.1 or WP_000419039.1. MetaNetX MNXR103463.
- H2O + tetracosanoyl-CoA (n-C24:0CoA) <-> CoA + H+ + lignocerate in the cytosol. Palmitoyl Coenzyme A Hydrolase (EC 3.1.2.2), encoded by WP_000425460.1 or WP_000419039.1 or A31C_RS17985 or A31C_RS08510.
- H2O + nervonyl coenzyme A <-> CoA + H+ + nervonate in the cytosol. RE3237, encoded by WP_000419039.1 or WP_000425460.1 or A31C_RS08510 or A31C_RS17985. MetaNetX MNXR103843.
- 11-cis-eicosenoyl-CoA + H2O <-> Eicosenoic acid + CoA + H+ in the cytosol. RE3238, encoded by A31C_RS08510 or A31C_RS17985 or WP_000419039.1 or WP_000425460.1. MetaNetX MNXR103844.
- cis-13-docosenoyl-CoA + H2O <-> CoA + docosenoic acid (C22:1) + H+ in the cytosol. RE3239, encoded by WP_000419039.1 or WP_000425460.1 or A31C_RS17985 or A31C_RS08510. MetaNetX MNXR103845.

Genes: A31C_RS19955, A31C_RS14060, A31C_RS14070, A31C_RS14050, A31C_RS07675, A31C_RS12805, A31C_RS00025, A31C_RS07590, A31C_RS10400, WP_001295492.1, A31C_RS08510, A31C_RS17985, WP_000425460.1, WP_000419039.1